One subsystem of 140 (SBRG/bigg_models), a genome-scale metabolic model of an organism or community that the file does not name: 38 reactions and 29 genes.

1. D-alanine-D-alanine dipeptidase, EC 3.4.13.22
   H2O + D-Alanyl-D-alanine -> 2 D-Alanine  (cytosol)
   Genes: ECO26_2086

2. Murein D,D-endopeptidase (murein3px4p) (periplasm)
   two disacharide linked murein units, tripeptide crosslinked tetrapeptide (A2pm->D-ala) (middle of chain) + H2O -> two linked disacharide tetrapeptide and tripeptide murein units (uncrosslinked, middle of chain)  (periplasm)
   Genes: ECO26_4286 or ECO26_3316 or ECO26_3047

3. Murein lytic transglycosylase (murein4p3p) (periplasm)
   two linked disacharide tetrapeptide and tripeptide murein units (uncrosslinked, middle of chain) -> N-Acetyl-D-glucosamine(anhydrous)N-Acetylmuramyl-tetrapeptide + N-Acetyl-D-glucosamine(anhydrous)N-Acetylmuramyl-tripeptide  (periplasm)
   Genes: ECO26_1706 or ECO26_3605 or ECO26_4065 or ECO26_5598 or ECO26_3883 or ECO26_3764

4. N-Acetyl-D-glucosamine(anhydrous)N-Acetylmuramyl-tripeptide amidase (periplasm)
   N-Acetyl-D-glucosamine(anhydrous)N-Acetylmuramyl-tripeptide + H2O -> L-alanine-D-glutamate-meso-2,6-diaminoheptanedioate + N-Acetyl-D-glucosamine(anhydrous)N-Acetylmuramic acid  (periplasm)
   Genes: ECO26_3487 or ECO26_3889 or ECO26_5335

5. Tripeptide (LalaDgluMdap) transport via ABC system (periplasm)
   H2O [cytosol] + ATP [cytosol] + L-alanine-D-glutamate-meso-2,6-diaminoheptanedioate [periplasm] -> H+ [cytosol] + ADP [cytosol] + Phosphate [cytosol] + L-alanine-D-glutamate-meso-2,6-diaminoheptanedioate [cytosol]
   Genes: ECO26_1899 and ECO26_1755 and ECO26_1756 and ECO26_1757 and ECO26_1758

6. L-alanyl-gamma-D-glutamyl-meso-diaminopimelate hydrolase
   H2O + L-alanine-D-glutamate-meso-2,6-diaminoheptanedioate -> meso-2,6-Diaminoheptanedioate + L-alanine-D-glutamate  (cytosol)
   Genes: ECO26_1894

7. L-alanyl-gamma-glutamate epimerase, EC 5.1.1.20
   L-alanine-D-glutamate <-> L-alanine-L-glutamate  (cytosol)
   Genes: ECO26_1893

8. L-alanyl-gamma-L-glutamate peptidase, EC 3.4.13.18
   H2O + L-alanine-L-glutamate -> L-Glutamate + L-Alanine  (cytosol)
   Genes: ECO26_0293

9. UDP-N-acetylmuramate:L-alanyl-gamma-D-glutamyl-meso-diaminopimelate ligase
   ATP + UDP-N-acetylmuramate + L-alanine-D-glutamate-meso-2,6-diaminoheptanedioate -> UDP-N-acetylmuramoyl-L-alanyl-D-gamma-glutamyl-meso-2,6-diaminopimelate + ADP + H+ + Phosphate  (cytosol)
   Genes: ECO26_5400

10. GlcNAc-anhMurNAc transport in via proton symport (periplasm)
   N-Acetyl-D-glucosamine(anhydrous)N-Acetylmuramic acid [periplasm] + H+ [periplasm] -> H+ [cytosol] + N-Acetyl-D-glucosamine(anhydrous)N-Acetylmuramic acid [cytosol]
   Genes: ECO26_0468

11. N-Acetyl-D-glucosamine(anhydrous)N-Acetylmuramyl beta -1,4-N-acetylglucosaminidase
   H2O + N-Acetyl-D-glucosamine(anhydrous)N-Acetylmuramic acid -> N-Acetyl-D-glucosamine + 1,6-anhydrous-N-Acetylmuramate  (cytosol)
   Genes: ECO26_1440

12. N-acetylglucosamine kinase, EC 2.7.1.59
   N-Acetyl-D-glucosamine + ATP -> H+ + N-Acetyl-D-glucosamine 6-phosphate + ADP  (cytosol)
   Genes: ECO26_1452

13. 1,6-anhydrous-N-Acetylmuramate kinase
   H2O + ATP + 1,6-anhydrous-N-Acetylmuramate -> N-acetylmuramate 6-phosphate + ADP + H+  (cytosol)
   Genes: ECO26_2369

14. GlcNAc-anhMurNAc tripeptide transport in via proton symport (periplasm)
   H+ [periplasm] + N-Acetyl-D-glucosamine(anhydrous)N-Acetylmuramyl-tripeptide [periplasm] -> H+ [cytosol] + N-Acetyl-D-glucosamine(anhydrous)N-Acetylmuramyl-tripeptide [cytosol]
   Genes: ECO26_0468

15. N-Acetyl-D-glucosamine(anhydrous)N-Acetylmuramyl-tripeptide amidase
   N-Acetyl-D-glucosamine(anhydrous)N-Acetylmuramyl-tripeptide + H2O -> N-Acetyl-D-glucosamine(anhydrous)N-Acetylmuramic acid + L-alanine-D-glutamate-meso-2,6-diaminoheptanedioate  (cytosol)
   Genes: ECO26_0112

16. N-Acetyl-D-glucosamine(anhydrous)N-Acetylmuramyl-tripeptide beta -1,4-N-acetylglucosaminidase
   H2O + N-Acetyl-D-glucosamine(anhydrous)N-Acetylmuramyl-tripeptide -> 1,6-anhydrous-N-Acetylmuramyl-tripeptide + N-Acetyl-D-glucosamine  (cytosol)
   Genes: ECO26_1440

17. Anhydrous-N-Acetylmuramyl-tripeptide amidase
   1,6-anhydrous-N-Acetylmuramyl-tripeptide + H2O -> 1,6-anhydrous-N-Acetylmuramate + L-alanine-D-glutamate-meso-2,6-diaminoheptanedioate  (cytosol)
   Genes: ECO26_0112

18. N-Acetyl-D-glucosamine(anhydrous)N-Acetylmuramyl-tetrapeptide amidase (periplasm)
   N-Acetyl-D-glucosamine(anhydrous)N-Acetylmuramyl-tetrapeptide + H2O -> N-Acetyl-D-glucosamine(anhydrous)N-Acetylmuramic acid + L-alanine-D-glutamate-meso-2,6-diaminoheptanedioate-D-alanine  (periplasm)
   Genes: ECO26_3487 or ECO26_3889 or ECO26_5335

19. Tetrapeptide L,D-carboxypeptidase (periplasm)
   L-alanine-D-glutamate-meso-2,6-diaminoheptanedioate-D-alanine + H2O -> L-alanine-D-glutamate-meso-2,6-diaminoheptanedioate + D-Alanine  (periplasm)

20. Tetrapeptide (LalaDgluMdapDala) transport via ABC system (periplasm)
   H2O [cytosol] + ATP [cytosol] + L-alanine-D-glutamate-meso-2,6-diaminoheptanedioate-D-alanine [periplasm] -> H+ [cytosol] + Phosphate [cytosol] + ADP [cytosol] + L-alanine-D-glutamate-meso-2,6-diaminoheptanedioate-D-alanine [cytosol]
   Genes: ECO26_1754 and ECO26_1755 and ECO26_1756 and ECO26_1757 and ECO26_1758

21. Tetrapeptide L,D-carboxypeptidase
   H2O + L-alanine-D-glutamate-meso-2,6-diaminoheptanedioate-D-alanine -> L-alanine-D-glutamate-meso-2,6-diaminoheptanedioate + D-Alanine  (cytosol)
   Genes: ECO26_1705

22. UDP-N-acetylmuramate:L-alanyl-gamma-D-glutamyl-meso-diaminopimelate-D-alanine ligase
   ATP + L-alanine-D-glutamate-meso-2,6-diaminoheptanedioate-D-alanine + UDP-N-acetylmuramate -> ADP + Phosphate + UDP-N-acetylmuramoyl-L-alanyl-D-gamma-glutamyl-meso-2,6-diaminopimelate-D-alanine + H+  (cytosol)
   Genes: ECO26_5400

23. UDP-N-acetylmuramoyl-L-alanyl-D-gamma-glutamyl-meso-2,6-diaminopimelate-D-alanine L,D-carboxypeptidase
   H2O + UDP-N-acetylmuramoyl-L-alanyl-D-gamma-glutamyl-meso-2,6-diaminopimelate-D-alanine -> UDP-N-acetylmuramoyl-L-alanyl-D-gamma-glutamyl-meso-2,6-diaminopimelate + D-Alanine  (cytosol)
   Genes: ECO26_1705

24. N-Acetyl-D-glucosamine(anhydrous)N-Acetylmuramyl-tetrapeptide L,D-carboxypeptidase (periplasmic)
   N-Acetyl-D-glucosamine(anhydrous)N-Acetylmuramyl-tetrapeptide + H2O -> D-Alanine + N-Acetyl-D-glucosamine(anhydrous)N-Acetylmuramyl-tripeptide  (periplasm)

25. GlcNAc-anhMurNAc tetrapeptide transport in via proton symport (periplasm)
   N-Acetyl-D-glucosamine(anhydrous)N-Acetylmuramyl-tetrapeptide [periplasm] + H+ [periplasm] -> N-Acetyl-D-glucosamine(anhydrous)N-Acetylmuramyl-tetrapeptide [cytosol] + H+ [cytosol]
   Genes: ECO26_0468

26. N-Acetyl-D-glucosamine(anhydrous)N-Acetylmuramyl-tetrapeptide amidase
   N-Acetyl-D-glucosamine(anhydrous)N-Acetylmuramyl-tetrapeptide + H2O -> N-Acetyl-D-glucosamine(anhydrous)N-Acetylmuramic acid + L-alanine-D-glutamate-meso-2,6-diaminoheptanedioate-D-alanine  (cytosol)
   Genes: ECO26_0112

27. N-Acetyl-D-glucosamine(anhydrous)N-Acetylmuramyl-tetrapeptide L,D-carboxypeptidase
   H2O + N-Acetyl-D-glucosamine(anhydrous)N-Acetylmuramyl-tetrapeptide -> N-Acetyl-D-glucosamine(anhydrous)N-Acetylmuramyl-tripeptide + D-Alanine  (cytosol)
   Genes: ECO26_1705

28. N-Acetyl-D-glucosamine(anhydrous)N-Acetylmuramyl-tetrapeptide beta -1,4-N-acetylglucosaminidase
   N-Acetyl-D-glucosamine(anhydrous)N-Acetylmuramyl-tetrapeptide + H2O -> N-Acetyl-D-glucosamine + 1,6-anhydrous-N-Acetylmuramyl-tetrapeptide  (cytosol)
   Genes: ECO26_1440

29. Anhydrous-N-Acetylmuramyl-tetrapeptide amidase
   1,6-anhydrous-N-Acetylmuramyl-tetrapeptide + H2O -> L-alanine-D-glutamate-meso-2,6-diaminoheptanedioate-D-alanine + 1,6-anhydrous-N-Acetylmuramate  (cytosol)
   Genes: ECO26_0112

30. Anhydrous-N-Acetylmuramyl-tetrapeptide L,D-carboxypeptidase
   H2O + 1,6-anhydrous-N-Acetylmuramyl-tetrapeptide -> 1,6-anhydrous-N-Acetylmuramyl-tripeptide + D-Alanine  (cytosol)
   Genes: ECO26_1705

31. Murein D,D-endopeptidase (murein5px4p) (periplasm)
   two disacharide linked murein units, pentapeptide crosslinked tetrapeptide (A2pm->D-ala) (middle of chain) + H2O -> two linked disacharide pentapeptide and tetrapeptide murein units (uncrosslinked, middle of chain)  (periplasm)
   Genes: ECO26_4286 or ECO26_3316 or ECO26_3047

32. Murein D,D-endopeptidase (murein4px4px4p) (periplasm)
   three disacharide linked murein units (tetrapeptide crosslinked tetrapeptide (A2pm->D-ala) & tetrapeptide corsslinked tetrapeptide (A2pm->D-ala)) (middle of chain) + H2O -> three disacharide linked murein units (tetrapeptide crosslinked tetrapeptide (A2pm->D-ala), one uncrosslinked tetrapaptide) (middle of chain)  (periplasm)
   Genes: ECO26_4286 or ECO26_3316 or ECO26_3047

33. Murein lytic transglycosylase (murein4px4p4p) (periplasm)
   three disacharide linked murein units (tetrapeptide crosslinked tetrapeptide (A2pm->D-ala), one uncrosslinked tetrapaptide) (middle of chain) -> N-Acetyl-D-glucosamine(anhydrous)N-Acetylmuramyl-tetrapeptide + two disacharide linked murein units, tetrapeptide corsslinked tetrapeptide (A2pm->D-ala) (middle of chain)  (periplasm)
   Genes: ECO26_3764 or ECO26_1706 or ECO26_4065 or ECO26_3605 or ECO26_5598 or ECO26_3883

34. Murein D,D-endopeptidase (murein4px4p) (periplasm)
   two disacharide linked murein units, tetrapeptide corsslinked tetrapeptide (A2pm->D-ala) (middle of chain) + H2O -> two linked disacharide tetrapeptide murein units (uncrosslinked, middle of chain)  (periplasm)
   Genes: ECO26_4286 or ECO26_3316 or ECO26_3047

35. Murein lytic transglycosylase (murein4p4p) (periplasm)
   two linked disacharide tetrapeptide murein units (uncrosslinked, middle of chain) -> 2 N-Acetyl-D-glucosamine(anhydrous)N-Acetylmuramyl-tetrapeptide  (periplasm)
   Genes: ECO26_3605 or ECO26_4065 or ECO26_5598 or ECO26_3883 or ECO26_3764 or ECO26_1706

36. Murein L,D-endopeptidase (murein3px3p) (periplasm)
   two disacharide linked murein units, tripeptide crosslinked tripeptide (A2pm->A2pm) (middle of chain) + H2O -> two linked disacharide tripeptide murein units (uncrosslinked, middle of chain)  (periplasm)

37. Murein lytic transglycosylase (murein3p3p) (periplasm)
   two linked disacharide tripeptide murein units (uncrosslinked, middle of chain) -> 2 N-Acetyl-D-glucosamine(anhydrous)N-Acetylmuramyl-tripeptide  (periplasm)
   Genes: ECO26_1706 or ECO26_4065 or ECO26_3605 or ECO26_5598 or ECO26_3883 or ECO26_3764

38. Murein L,D-endopeptidase (murein5px3p) (periplasm)
   two disacharide linked murein units, pentapeptide corsslinked tripeptide (A2pm->A2pm) (middle of chain) + H2O -> two linked disacharide pentapeptide and tripeptide murein units (uncrosslinked, middle of chain)  (periplasm)

Genes: ECO26_1899, ECO26_1755, ECO26_1756, ECO26_1757, ECO26_1758, ECO26_1705, ECO26_1754, ECO26_1452, ECO26_0112, ECO26_3487, ECO26_3889, ECO26_5335, ECO26_1440, ECO26_0468, ECO26_2086, ECO26_1893, ECO26_2369, ECO26_1894, ECO26_0293, ECO26_4286, ECO26_3316, ECO26_3047, ECO26_3605, ECO26_4065, ECO26_5598, ECO26_3883, ECO26_3764, ECO26_1706, ECO26_5400

Subsystem: Murein Recycling